Cardiolipin Biosynthesis CL(14:1(9Z)/16:0/16:1(11Z)/16:1(11Z)) (PW011007)

Organism: Saccharomyces cerevisiae S288C
Source: YMDB

Proteins
Probable 1-acyl-sn-glycerol-3-phosphate acyltransferase (SLC1, YDL052C, P33333); Glycerol-3-phosphate O-acyltransferase 1 (GPT1, YBL011W, P32784); Glycerol-3-phosphate O-acyltransferase 2 (GPT2, YKR067W, P36148); Lysophospholipid acyltransferase (ALE1, YOR175C, Q08548); CDP-diacylglycerol--glycerol-3-phosphate 3-phosphatidyltransferase (PGS1, YCL004W, P25578); Phosphatidate cytidylyltransferase (CDS1, YBR029C, P38221); Cardiolipin synthase (CRD1, YDL142C, Q07560); Lipase 5 (TGL5, YOR081C, Q12043); Lipase 4 (TGL4, YKR089C, P36165); Phosphatidylglycerophosphatase GEP4, mitochondrial (GEP4, YHR100C, P38812); Taz1p (N1NWI7); Cld1p (N1P9W4); Mitochondrial distribution and morphology protein 35 (MDM35, YKL053C-A, O60200); Mitochondrial distribution and morphology protein 10 (MDM10, YAL010C, P18409); Maintenance of mitochondrial morphology protein 1 (MMM1, YLL006W, P41800); Mitochondrial distribution and morphology protein 34 (MDM34, YGL219C, P53083); Phosphatidate cytidylyltransferase, mitochondrial (TAM41, YGR046W, P53230); Protein UPS1, mitochondrial (UPS1, YLR193C, Q05776); Lysophosphatidic acid:oleoyl-CoA acyltransferase 1 (LOA1, YPR139C, Q06508); Mitochondrial distribution and morphology protein 12 (MDM12, YOL009C, Q92328)

Metabolites
Coenzyme A; Glycerol 3-phosphate; Pyrophosphate; LPA(16:0/0:0); Cytidine triphosphate; Palmityl-CoA; Dihydroxyacetone phosphate; Cytidine monophosphate; NADPH; NADP; hexadec-2-enoyl-CoA; palmitoyl-CoA; hydron; water; phosphate; PA(14:1(9Z)/16:0); PA(16:0/16:1(9Z)); CL(14:1(9Z)/16:0/16:1(11Z)/16:1(11Z)); 1-MLCL(0:0/16:0/16:0/16:0); 2-MLCL(16:0/16:0/16:0/0:0); CDP-DG(14:1(9Z)/16:0); CDP-DG(16:1(11Z)/16:1(11Z)); PGP(14:1(9Z)/16:0); PG(14:1(9Z)/16:0); Glycerone phosphate

Reactions of these enzymes among the pathway's metabolites
1. PA(14:1(9Z)/16:0) + Hydrogen Ion + Cytidine triphosphate => Pyrophosphate + CDP-DG(14:1(9Z)/16:0); enzyme: Phosphatidate cytidylyltransferase (CDS1), Phosphatidate cytidylyltransferase, mitochondrial (TAM41)
2. CDP-DG(14:1(9Z)/16:0) + Glycerol 3-phosphate => PGP(14:1(9Z)/16:0) + Hydrogen Ion + Cytidine monophosphate; enzyme: CDP-diacylglycerol--glycerol-3-phosphate 3-phosphatidyltransferase (PGS1)
3. PGP(14:1(9Z)/16:0) + Water => Phosphate + PG(14:1(9Z)/16:0); enzyme: Phosphatidylglycerophosphatase GEP4, mitochondrial (GEP4)
4. PG(14:1(9Z)/16:0) + CDP-DG(16:1(11Z)/16:1(11Z)) => Cytidine monophosphate + Hydrogen Ion + CL(14:1(9Z)/16:0/16:1(11Z)/16:1(11Z)); enzyme: Cardiolipin synthase (CRD1)
5. CL(14:1(9Z)/16:0/16:1(11Z)/16:1(11Z)) => 1-MLCL(0:0/16:0/16:0/16:0); enzyme: Cld1p (N1P9W4)
6. 2-MLCL(16:0/16:0/16:0/0:0) => CL(14:1(9Z)/16:0/16:1(11Z)/16:1(11Z)); enzyme: Taz1p (N1NWI7)